Porphyrin and chlorophyll metabolism in Enorma massiliensis phI
Subsystem of 1118060.3 (emmamglass/ProbioticsAndWomensHealth), a genome-scale metabolic model of Enorma massiliensis phI. It holds 11 reactions and 15 genes.
The model file names no subsystems; reactions are grouped by the subsystem or pathway that their identifiers have in BiGG, VMH, KEGG or MetaCyc, so a group may be only a fragment of its pathway.
Identifiers like shi:Shel_21220 are KEGG genes, often of other species, which seem to stand in for this genome's matching genes.

1. S-Adenosyl-L-Methionine:Cobalt-Precorrin-5B (C1)-Methyltransferase, EC 2.1.1.195
   Cobalt-precorrin 5B + S-Adenosyl-L-methionine ⇌ S-Adenosyl-homocysteine + Cobalt-precorrin 6 + H+  (cytosol)
   Genes: shi:Shel_21220 or fpr:FP2_02770 or fpra:CG447_11805 or pth:PTH_0951

2. S-Adenosyl-L-methionine:precorrin-3B C17-methyltransferase, EC 2.1.1.131
   Precorrin 3B + S-Adenosyl-L-methionine ⇌ Precorrin 4 + S-Adenosyl-homocysteine + 2 H+  (cytosol)
   Genes: ful:C4N20_15045

3. precorrin-3B C17-methyltransferase, EC 2.1.1.131
   Cobalt-precorrin 3 + S-Adenosyl-L-methionine ⇌ Cobalt-precorrin 4 + S-Adenosyl-homocysteine + H+  (cytosol)
   Genes: ful:C4N20_15045

4. Coproporphyrinogen Iii Oxidase, EC 1.3.3.3
   CoproporphyrinogenIII + O2 + 2 H+ → ProtoporphyrinogenIX + 2 H2O + 2 CO2  (cytosol)
   Genes: psyn:E9099_06470 or marf:CJ739_1416

5. Coproporphyrinogen-Iii:S-Adenosyl-L-Methionine Oxidoreductase(Decarboxylating), EC 1.3.98.3, 1.3.99.22
   2 S-Adenosyl-L-methionine + CoproporphyrinogenIII ⇌ 2 5'-Deoxyadenosine + 2 CO2 + 2 L-Methionine + ProtoporphyrinogenIX  (cytosol)
   Genes: caer:CSV91_03305 or kphy:AOZ06_34580

6. Ferroxidase, Iron Ii:Oxygen Oxidoreductase, EC 1.16.3.1
   4 Fe2+ + O2 + 4 H+ ⇌ 4 fe3 + 2 H2O  (cytosol)
   Genes: bsol:FSW04_14200

7. Magnesium-protoporphyrin IX chelatase, EC 6.6.1.1
   Mg + Protoporphyrin + H2O + ATP ⇌ Mg-protoporphyrin IX + ADP + Phosphate + 3 H+  (cytosol)
   Genes: tav:G4V39_04015

8. Hydroxymethylbilane hydro-lyase(cyclizing), EC 4.2.1.75
   Hydroxymethylbilane ⇌ UroporphyrinogenIII + H2O  (cytosol)
   Genes: ial:IALB_0540

9. CobT, EC 2.4.2.21
   Dimethylbenzimidazole + Nicotinate ribonucleotide ⇌ alpha-Ribazole 5'-phosphate + H+ + Niacin  (cytosol)
   Genes: bpsa:BBU_1201

10. Anaerobic Cobalt Chelatase, EC 4.99.1.3
   Co2+ + Sirohydrochlorin ⇌ Cobalt-precorrin 2 + 2 H+  (cytosol)
   Genes: kal:KALB_1452

11. (S)-4-Amino-5-oxopentanoate 4,5-aminomutase, EC 5.4.3.8
   L-Glutamate1-semialdehyde ⇌ 5-Aminolevulinate  (cytosol)
   Genes: mshg:MSG_04342

Genes: shi:Shel_21220, fpr:FP2_02770, fpra:CG447_11805, pth:PTH_0951, psyn:E9099_06470, marf:CJ739_1416, bsol:FSW04_14200, tav:G4V39_04015, ial:IALB_0540, bpsa:BBU_1201, kal:KALB_1452, ful:C4N20_15045, caer:CSV91_03305, kphy:AOZ06_34580, mshg:MSG_04342